Phenylalanine, tyrosine and tryptophan biosynthesis in uncultured Dorea sp.
Subsystem of 286138.0 (lanl/friendlyNets), a genome-scale metabolic model of uncultured Dorea sp.. It holds 18 reactions and 16 genes.
The model file names no subsystems; reactions are grouped by the subsystem or pathway that their identifiers have in BiGG, VMH, KEGG or MetaCyc, so a group may be only a fragment of its pathway.

1. (1S,2R)-1-C-(indol-3-yl)glycerol 3-phosphate D-glyceraldehyde-3-phosphate-lyase (rxn01682_c0), EC 4.1.2.8, 4.2.1.20
   Indoleglycerol phosphate <-> Glyceraldehyde3-phosphate + indol  (cytosol)
   Genes: SCH04534.1 and (SCH04510.1 or SCH04479.1)

2. L-serine hydro-lyase (adding indole; L-tryptophan-forming) (rxn00474_c0), EC 4.2.1.122, 4.2.1.20
   L-Serine + indol -> L-Tryptophan + H2O  (cytosol)
   Genes: SCH04534.1 and (SCH04510.1 or SCH04479.1)

3. ATP:shikimate 3-phosphotransferase (rxn01739_c0), EC 2.7.1.71
   Shikimate + ATP -> 3-phosphoshikimate + ADP + H+  (cytosol)
   Genes: SCH27540.1 or SCG99825.1

4. Phosphoenolpyruvate:3-phosphoshikimate 5-O-(1-carboxyvinyl)-transferase (rxn02476_c0), EC 2.5.1.19
   Phosphoenolpyruvate + 3-phosphoshikimate <-> Phosphate + 5-O--1-Carboxyvinyl-3-phosphoshikimate  (cytosol)
   Genes: SCH52737.1

5. 5-O-(1-Carboxyvinyl)-3-phosphoshikimate phosphate-lyase (chorismate-forming) (rxn01255_c0), EC 4.2.3.5
   5-O--1-Carboxyvinyl-3-phosphoshikimate -> Phosphate + Chorismate  (cytosol)
   Genes: SCH06187.1

6. Chorismate pyruvate-lyase (amino-accepting) (rxn00727_c0), EC 4.1.3.27
   L-Glutamine + Chorismate -> Anthranilate + Pyruvate + L-Glutamate + H+  (cytosol)
   Genes: SCH04576.1 or SCH04613.1

7. Chorismate pyruvatemutase (rxn01256_c0), EC 5.4.99.5
   Chorismate -> Prephenate  (cytosol)
   Genes: SCH06806.1 or SCH06806.1 or SCH27540.1

8. Prephenate:NAD+ oxidoreductase(decarboxylating) (rxn01268_c0), EC 1.3.1.12
   Prephenate + NAD -> p-hydroxyphenylpyruvate + NADH + CO2  (cytosol)
   Genes: SCH52767.1 or SCH52737.1

9. Prephenate:NADP+ oxidoreductase(decarboxylating) (rxn01269_c0), EC 1.3.1.13
   NADP + Prephenate -> NADPH + CO2 + p-hydroxyphenylpyruvate  (cytosol)
   Genes: SCH52767.1

10. prephenate hydro-lyase (decarboxylating; phenylpyruvate-forming) (rxn01000_c0), EC 4.2.1.51, 4.2.1.91
   H+ + Prephenate -> Phenylpyruvate + H2O + CO2  (cytosol)
   Genes: SCH06806.1 or SCH27540.1 or SCH06806.1

11. chorismate pyruvate-lyase (amino-accepting; anthranilate-forming) (rxn00726_c0), EC 4.1.3.27
   NH3 + Chorismate -> H2O + Pyruvate + H+ + Anthranilate  (cytosol)
   Genes: SCH04576.1 or SCH04613.1

12. Shikimate:NADP+ 3-oxidoreductase (rxn01740_c0), EC 1.1.1.25, 1.1.1.282
   NADP + Shikimate <-> 3-Dehydroshikimate + NADPH + H+  (cytosol)
   Genes: SCH77293.1

13. shikimate:NAD+ 3-oxidoreductase (rxn04662_c0), EC 1.1.1.-, 1.1.1.282
   NAD + Shikimate <-> NADH + H+ + 3-Dehydroshikimate  (cytosol)
   Genes: SCH77293.1

14. L-quinate:NAD+ 3-oxidoreductase (rxn01363_c0), EC 1.1.1.24, 1.1.1.282
   Quinate + NAD <-> NADH + H+ + 5-Dehydroquinate  (cytosol)
   Genes: SCH77293.1

15. 3-Dehydroquinate hydro-lyase (rxn02213_c0), EC 4.2.1.10
   5-Dehydroquinate -> H2O + 3-Dehydroshikimate  (cytosol)
   Genes: SCH61233.1

16. L-quinate:NADP+ 3-oxidoreductase (rxn04661_c0), EC 1.1.1.282
   NADP + Quinate <-> NADPH + H+ + 5-Dehydroquinate  (cytosol)
   Genes: SCH77293.1

17. Phosphoenolpyruvate:D-erythrose-4-phosphate C-(1-carboxyvinyl)transferase (phosphate hydrolysing, 2-carboxy-2-oxoethyl-forming) (rxn01332_c0), EC 2.5.1.54, 4.1.2.15
   H2O + Phosphoenolpyruvate + D-Erythrose4-phosphate -> Phosphate + DAHP  (cytosol)
   Genes: SCH49246.1 and SCH00384.1

18. 2-Dehydro-3-deoxy-D-arabino-heptonate 7-phosphate phosphate-lyase (cyclyzing) (rxn02212_c0), EC 4.2.3.4
   DAHP -> 5-Dehydroquinate + Phosphate  (cytosol)
   Genes: SCH00417.1